Exchange and demand reactions in Stanieria cyanosphaera PCC 7437
Subsystem of KBase model GCF_000317575.1, a genome-scale metabolic model of Stanieria cyanosphaera PCC 7437. It holds 65 reactions.

Boundary reactions, extracellular space, leaves the system: Arsenate; Gly-Gln; CO2; Gly-Tyr; Gly-Phe; Amylotriose; ala-L-asp-L; Gly-Cys; Gly-Leu; ala-L-glu-L; L-Aspartate; Nitrate; L-Isoleucine; Hg2+; gly-glu-L; met-L-ala-L; L-Lactate; Maltose; gly-asn-L; Nitrite; Ala-His; Gly-Met; L-Leucine; Cys-Gly; Spermidine; H2S2O3; ala-L-Thr-L; Maltohexaose; 4-Hydroxy-benzylalcohol; L-Glutamine; Ala-Gln; L-Valine; Cd2+; Arsenite; Cbl; L-alanylglycine; Ala-Leu; gly-pro-L; BIOT; L-Glutamate; L-Histidine; PPi; Putrescine; Pb; L-Arabinose; gly-asp-L.

Boundary reactions, extracellular space, both ways: Co2+; Zn2+; Mg; Cl-; Mn2+; fe3; D-Glucose; NH3; Na+; Phosphate; Ca2+; K+; O2; H+; H2O; Cu2+; Sulfate.

Boundary reactions, cytosol, leaves the system: glycogen(n-1); Biomass.